One subsystem of 1428.0 (lanl/friendlyNets), a genome-scale metabolic model of Bacillus thuringiensis: 5 reactions and 5 genes.
The model file names no subsystems; reactions are grouped by the subsystem or pathway that their identifiers have in BiGG, VMH, KEGG or MetaCyc, so a group may be only a fragment of its pathway.

- Pyridoxal + ATP -> Pyridoxal phosphate + ADP + H+ in the cytosol. ATP:pyridoxal 5'-phosphotransferase (EC 2.7.1.35), encoded by WP_000174252.1.
- 4-(Phosphonooxy)-threonine + H2O -> 4-Hydroxy-L-threonine + Phosphate in the cytosol. O-Phospho-4-hydroxy-L-threonine phospho-lyase (adding water) (EC 4.2.3.1), encoded by WP_000276427.1.
- PM + ATP -> Pyridoxamine phosphate + ADP + H+ in the cytosol. ATP:pyridoxal 5'-phosphotransferase (EC 2.7.1.35), encoded by WP_000174252.1.
- L-Glutamine + Glyceraldehyde3-phosphate + D-Ribulose5-phosphate -> 3 H2O + Phosphate + Pyridoxal phosphate + L-Glutamate + H+ in the cytosol. Pyridoxal 5-phosphate synthase, encoded by WP_000238785.1 or WP_000186159.1.
- 2-Oxoglutarate + 4-(Phosphonooxy)-threonine <-> 2-Oxo-3-hydroxy-4-phosphobutanoate + L-Glutamate in the cytosol. O-Phospho-4-hydroxy-L-threonine:2-oxoglutarate aminotransferase (EC 2.6.1.52), encoded by WP_130055180.1.

Genes: WP_000174252.1, WP_000276427.1, WP_000238785.1, WP_000186159.1, WP_130055180.1

Subsystem: Vitamin B6 metabolism